# Biosynthesis of secondary metabolites - Thermoanaerobacter brockii (part 2 of 2)
KEGG pathway tbo01110
Organism: Thermoanaerobacter brockii (Prokaryotes > Bacteria > Clostridia > Thermoanaerobacter)
Derived from the reference map by orthology, which does not show that the pathway is active here.

Further reactions:
  L-Aspartate <=> Oxaloacetate. L-Aspartate + 2-Oxoglutarate <=> Oxaloacetate + L-Glutamate (R00355, EC 2.6.1.1). Catalysed by aspartate aminotransferase: Thebr_1213.
  Phosphoenolpyruvate + Glycerone <=> Pyruvate + Glycerone phosphate (R01012, EC 2.7.1.121). Catalysed by phosphoenolpyruvate---glycerone phosphotransferase subunit DhaK: Thebr_0556.
  2,3-Bis-(O-geranylgeranyl)-sn-glycerol 1-phosphate <=> 2,3-Bis-(O-phytanyl)-sn-glycerol 1-phosphate. 2,3-Bis-(O-phytanyl)-sn-glycerol 1-phosphate + 8 NAD+ <=> 2,3-Bis-(O-geranylgeranyl)-sn-glycerol 1-phosphate + 8 NADH + 8 H+ (R10325, EC 1.3.1.101). Catalysed by digeranylgeranylglycerophospholipid reductase: Thebr_2044.
  2,3-Bis-(O-geranylgeranyl)-sn-glycerol 1-phosphate <=> 2,3-Bis-(O-phytanyl)-sn-glycerol 1-phosphate. 2,3-Bis-(O-phytanyl)-sn-glycerol 1-phosphate + 8 NADP+ <=> 2,3-Bis-(O-geranylgeranyl)-sn-glycerol 1-phosphate + 8 NADPH + 8 H+ (R10326, EC 1.3.1.101). Catalysed by digeranylgeranylglycerophospholipid reductase: Thebr_2044.
  2,3-Bis-(O-geranylgeranyl)-sn-glycerol 1-phosphate <=> 2,3-Bis-(O-phytanyl)-sn-glycerol 1-phosphate. 2,3-Bis-(O-phytanyl)-sn-glycerol 1-phosphate + Acceptor <=> 2,3-Bis-(O-geranylgeranyl)-sn-glycerol 1-phosphate + Reduced acceptor (R10331, EC 1.3.7.11). Catalysed by digeranylgeranylglycerophospholipid reductase: Thebr_2044.
  Pyruvate <=> Phosphoenolpyruvate. ATP + Pyruvate <=> ADP + Phosphoenolpyruvate (R00200, EC 2.7.1.40). Catalysed by pyruvate kinase: Thebr_0702.
  Pyruvate <=> Acetyl-CoA. Pyruvate + CoA + NAD+ <=> Acetyl-CoA + CO2 + NADH + H+ (R00209, EC 1.2.1.104). Catalysed by dihydrolipoyl dehydrogenase: Thebr_0807, Thebr_2034; pyruvate dehydrogenase E2 component (dihydrolipoyllysine-residue acetyltransferase): Thebr_0815.
  Pyruvate <=> Acetyl-CoA. 2 Reduced ferredoxin + Acetyl-CoA + CO2 + 2 H+ <=> 2 Oxidized ferredoxin + Pyruvate + CoA (R01196, EC 1.2.7.1, 1.2.7.11). Catalysed by 2-oxoglutarate/2-oxoacid ferredoxin oxidoreductase subunit alpha: Thebr_0477, Thebr_1178; 2-oxoglutarate/2-oxoacid ferredoxin oxidoreductase subunit beta: Thebr_0478, Thebr_1179; pyruvate-ferredoxin/flavodoxin oxidoreductase: Thebr_0298, Thebr_1890.
  L-Tyrosine <=> 3-(4-Hydroxyphenyl)pyruvate. L-Tyrosine + 2-Oxoglutarate <=> 3-(4-Hydroxyphenyl)pyruvate + L-Glutamate (R00734, EC 2.6.1.1, 2.6.1.9). Catalysed by aspartate aminotransferase: Thebr_1213; histidinol-phosphate aminotransferase: Thebr_0532.
  Dimethylallyl diphosphate <=> tRNA containing 6-isopentenyladenosine. Dimethylallyl diphosphate + tRNA adenine <=> Diphosphate + tRNA containing 6-isopentenyladenosine (R01122, EC 2.5.1.75). Catalysed by tRNA dimethylallyltransferase: Thebr_1205.
  Dimethylallyl diphosphate <=> 1-Hydroxy-2-methyl-2-butenyl 4-diphosphate. Dimethylallyl diphosphate + 2 Oxidized ferredoxin + H2O <=> 1-Hydroxy-2-methyl-2-butenyl 4-diphosphate + 2 Reduced ferredoxin + 2 H+ (R08210, EC 1.17.7.4). Catalysed by 4-hydroxy-3-methylbut-2-en-1-yl diphosphate reductase: Thebr_1198.
  L-Valine <=> 3-Methyl-2-oxobutanoic acid. L-Valine + H2O + NAD+ <=> 3-Methyl-2-oxobutanoic acid + Ammonia + NADH + H+ (R01434, EC 1.4.1.9). Catalysed by leucine dehydrogenase: Thebr_0473.
  L-Isoleucine <=> (S)-3-Methyl-2-oxopentanoic acid. L-Isoleucine + NAD+ + H2O <=> (S)-3-Methyl-2-oxopentanoic acid + Ammonia + NADH + H+ (R02196, EC 1.4.1.9). Catalysed by leucine dehydrogenase: Thebr_0473.
  2-Oxoglutarate <=> Succinyl-CoA. 2 Reduced ferredoxin + Succinyl-CoA + CO2 + 2 H+ <=> 2 Oxidized ferredoxin + 2-Oxoglutarate + CoA (R01197, EC 1.2.7.11, 1.2.7.3). Catalysed by 2-oxoglutarate/2-oxoacid ferredoxin oxidoreductase subunit alpha: Thebr_0477, Thebr_1178; 2-oxoglutarate/2-oxoacid ferredoxin oxidoreductase subunit beta: Thebr_0478, Thebr_1179; 2-oxoglutarate ferredoxin oxidoreductase subunit delta: Thebr_0476, Thebr_1177; 2-oxoglutarate ferredoxin oxidoreductase subunit gamma: Thebr_0479, Thebr_1180.
  2-Oxoglutarate <=> Succinyl-CoA. 2-Oxoglutarate + CoA + NAD+ <=> Succinyl-CoA + CO2 + NADH + H+ (R08549, EC 1.2.1.105). Catalysed by dihydrolipoyl dehydrogenase: Thebr_0807, Thebr_2034.
  L-Glutamate <=> 2-Oxoglutarate. 2 L-Glutamate + NADP+ <=> L-Glutamine + 2-Oxoglutarate + NADPH + H+ (R00114, EC 1.4.1.13). Catalysed by glutamate synthase (NADPH) small chain: Thebr_0222, Thebr_1773.
  L-Glutamate <=> L-Glutamyl 5-phosphate. ATP + L-Glutamate <=> ADP + L-Glutamyl 5-phosphate (R00239, EC 2.7.2.11). Catalysed by glutamate 5-kinase: Thebr_1109.
  L-Glutamate <=> N-Acetyl-L-glutamate. Acetyl-CoA + L-Glutamate <=> CoA + N-Acetyl-L-glutamate (R00259, EC 2.3.1.1). Catalysed by glutamate N-acetyltransferase / amino-acid N-acetyltransferase: Thebr_0230.
  N-Acetyl-L-glutamate <=> N-Acetyl-L-glutamate 5-phosphate. ATP + N-Acetyl-L-glutamate <=> ADP + N-Acetyl-L-glutamate 5-phosphate (R02649, EC 2.7.2.8). Catalysed by acetylglutamate kinase: Thebr_0231.
  3-Phospho-D-glycerate <=> 3-Phospho-D-glyceroyl phosphate. ATP + 3-Phospho-D-glycerate <=> ADP + 3-Phospho-D-glyceroyl phosphate (R01512, EC 2.7.2.3). Catalysed by phosphoglycerate kinase: Thebr_0754.
  3-Phospho-D-glycerate <=> 3-Phosphonooxypyruvate. 3-Phospho-D-glycerate + NAD+ <=> 3-Phosphonooxypyruvate + NADH + H+ (R01513, EC 1.1.1.95). Catalysed by D-3-phosphoglycerate dehydrogenase / 2-oxoglutarate reductase: Thebr_0151, Thebr_2017, Thebr_2123.
  L-Serine <=> Pyruvate. L-Serine <=> Pyruvate + Ammonia (R00220, EC 4.3.1.17). Catalysed by L-serine dehydratase: Thebr_1005, Thebr_1006.
  L-Serine <=> O-Phospho-L-serine. O-Phospho-L-serine + H2O <=> L-Serine + Orthophosphate (R00582, EC 3.1.3.3). Catalysed by phosphoserine phosphatase: Thebr_1192.
  L-Homocysteine <=> L-Methionine. 5-Methyltetrahydrofolate + L-Homocysteine <=> Tetrahydrofolate + L-Methionine (R00946, EC 2.1.1.13). Catalysed by 5-methyltetrahydrofolate--homocysteine methyltransferase: Thebr_0717.
  2-(2'-Methylthio)ethylmalic acid <=> 3-(2'-Methylthio)ethylmalic acid (R08620, EC 4.2.1.170). Catalysed by 3-isopropylmalate/(R)-2-methylmalate dehydratase large subunit: Thebr_0016.
  2-Oxo-5-methylthiopentanoic acid <=> Homomethionine. 2-Oxo-5-methylthiopentanoic acid + L-Amino acid <=> Homomethionine + 2-Oxo acid (R08622, EC 2.6.1.-). Catalysed by branched-chain amino acid aminotransferase: Thebr_1448.
  2-Phospho-D-glycerate <=> Phosphoenolpyruvate. 2-Phospho-D-glycerate <=> Phosphoenolpyruvate + H2O (R00658, EC 4.2.1.11). Catalysed by enolase 1/2/3: Thebr_0757.
  2-Phospho-D-glycerate <=> 3-Phospho-D-glycerate (R01518, EC 5.4.2.11, 5.4.2.12). Catalysed by 2,3-bisphosphoglycerate-dependent phosphoglycerate mutase: Thebr_0239; 2,3-bisphosphoglycerate-independent phosphoglycerate mutase: Thebr_0756.
  Ammonia <=> Carbamoyl phosphate. ATP + Ammonia + HCO3- <=> ADP + Carbamoyl phosphate + H2O (R00150, EC 2.7.2.2). Catalysed by carbamate kinase: Thebr_1792.
  Ammonia <=> L-Glutamine. L-Glutamine + H2O <=> L-Glutamate + Ammonia (R00256, EC 3.5.1.2, 6.3.5.5). Catalysed by carbamoyl-phosphate synthase large subunit: Thebr_0234; carbamoyl-phosphate synthase small subunit: Thebr_0233; phosphoribosylformylglycinamidine synthase subunit PurQ / glutaminase: Thebr_1754.
  L-Proline <=> (S)-1-Pyrroline-5-carboxylate. L-Proline + NAD+ <=> (S)-1-Pyrroline-5-carboxylate + NADH + H+ (R01248, EC 1.5.1.2). Catalysed by pyrroline-5-carboxylate reductase: Thebr_1207.
  L-Proline <=> (S)-1-Pyrroline-5-carboxylate. L-Proline + NADP+ <=> (S)-1-Pyrroline-5-carboxylate + NADPH + H+ (R01251, EC 1.5.1.2). Catalysed by pyrroline-5-carboxylate reductase: Thebr_1207.
  ATP + Glycerol <=> ADP + sn-Glycerol 3-phosphate (R00847, EC 2.7.1.30). Catalysed by glycerol kinase: Thebr_0551.
  Phosphatidate <=> CDP-diacylglycerol. CTP + Phosphatidate <=> Diphosphate + CDP-diacylglycerol (R01799, EC 2.7.7.41). Catalysed by phosphatidate cytidylyltransferase: Thebr_1248.
  Phosphatidate <=> 1-Acyl-sn-glycerol 3-phosphate. Phosphatidate + CoA <=> 1-Acyl-sn-glycerol 3-phosphate + Acyl-CoA (R02241, EC 2.3.1.51). Catalysed by 1-acyl-sn-glycerol-3-phosphate acyltransferase: Thebr_0482, Thebr_1197.
  1,2-Diacyl-sn-glycerol <=> Phosphatidate. ATP + 1,2-Diacyl-sn-glycerol <=> ADP + Phosphatidate (R02240, EC 2.7.1.107). Catalysed by diacylglycerol kinase (ATP): Thebr_1394.
  ADP <=> ATP. ATP + NDP <=> ADP + Nucleoside triphosphate (R00331, EC 2.7.4.6). Catalysed by nucleoside-diphosphate kinase: Thebr_1583.
  L-Glutamate 5-semialdehyde <=> L-Glutamyl 5-phosphate. L-Glutamate 5-semialdehyde + Orthophosphate + NADP+ <=> L-Glutamyl 5-phosphate + NADPH + H+ (R03313, EC 1.2.1.41). Catalysed by glutamate-5-semialdehyde dehydrogenase: Thebr_1110.
  N-Acetyl-L-glutamate 5-semialdehyde <=> N-Acetyl-L-glutamate 5-phosphate. N-Acetyl-L-glutamate 5-semialdehyde + Orthophosphate + NADP+ <=> N-Acetyl-L-glutamate 5-phosphate + NADPH + H+ (R03443, EC 1.2.1.38). Catalysed by N-acetyl-gamma-glutamyl-phosphate reductase: Thebr_0229.
  S-Adenosylmethioninamine + Putrescine <=> Spermidine. S-Adenosylmethioninamine + Putrescine <=> 5'-Methylthioadenosine + Spermidine (R01920, EC 2.5.1.16). Catalysed by spermidine synthase: Thebr_1171.
  sn-Glycerol 3-phosphate <=> Glycerone phosphate. sn-Glycerol 3-phosphate + NAD+ <=> Glycerone phosphate + NADH + H+ (R00842, EC 1.1.1.94). Catalysed by glycerol-3-phosphate dehydrogenase (NAD(P)+): Thebr_0863.
  sn-Glycerol 3-phosphate <=> Glycerone phosphate. sn-Glycerol 3-phosphate + NADP+ <=> Glycerone phosphate + NADPH + H+ (R00844, EC 1.1.1.94). Catalysed by glycerol-3-phosphate dehydrogenase (NAD(P)+): Thebr_0863.
  sn-Glycerol 3-phosphate <=> Glycerone phosphate. sn-Glycerol 3-phosphate + FAD <=> Glycerone phosphate + FADH2 (R00848, EC 1.1.5.3). Catalysed by glycerol-3-phosphate dehydrogenase: Thebr_0552.
  sn-Glycerol 3-phosphate <=> 1-Acyl-sn-glycerol 3-phosphate. Acyl phosphate + sn-Glycerol 3-phosphate <=> 1-Acyl-sn-glycerol 3-phosphate + Orthophosphate (R12241, EC 2.3.1.275). Catalysed by acyl phosphate:glycerol-3-phosphate acyltransferase: Thebr_0729, Thebr_0862.
  D-Ribulose 5-phosphate <=> D-Xylulose 5-phosphate (R01529, EC 5.1.3.1). Catalysed by ribulose-phosphate 3-epimerase: Thebr_1340.
  D-Fructose 6-phosphate <=> D-Fructose 1,6-bisphosphate. ATP + D-Fructose 6-phosphate <=> ADP + D-Fructose 1,6-bisphosphate (R00756, EC 2.7.1.11). Catalysed by 6-phosphofructokinase 1: Thebr_0701; ATP-dependent phosphofructokinase / diphosphate-dependent phosphofructokinase: Thebr_0507.
  D-Fructose 1,6-bisphosphate <=> Glycerone phosphate + D-Glyceraldehyde 3-phosphate (R01068, EC 4.1.2.13). Catalysed by fructose 1,6-bisphosphate aldolase/phosphatase: Thebr_2040; fructose-bisphosphate aldolase, class II: Thebr_2162.
  D-Glyceraldehyde 3-phosphate <=> Glycerone phosphate (R01015, EC 5.3.1.1). Catalysed by triosephosphate isomerase (TIM): Thebr_0755.
  D-Glyceraldehyde 3-phosphate <=> 3-Phospho-D-glyceroyl phosphate. D-Glyceraldehyde 3-phosphate + Orthophosphate + NAD+ <=> 3-Phospho-D-glyceroyl phosphate + NADH + H+ (R01061, EC 1.2.1.12). Catalysed by glyceraldehyde 3-phosphate dehydrogenase (phosphorylating): Thebr_0753.
  D-Glyceraldehyde 3-phosphate + D-Fructose 6-phosphate <=> D-Erythrose 4-phosphate + D-Xylulose 5-phosphate. D-Fructose 6-phosphate + D-Glyceraldehyde 3-phosphate <=> D-Erythrose 4-phosphate + D-Xylulose 5-phosphate (R01067, EC 2.2.1.1). Catalysed by transketolase: Thebr_0504, Thebr_0505.
  D-Glyceraldehyde 3-phosphate + Sedoheptulose 7-phosphate <=> D-Xylulose 5-phosphate + D-Ribose 5-phosphate. Sedoheptulose 7-phosphate + D-Glyceraldehyde 3-phosphate <=> D-Ribose 5-phosphate + D-Xylulose 5-phosphate (R01641, EC 2.2.1.1). Catalysed by transketolase: Thebr_0504, Thebr_0505.
  D-Ribose 5-phosphate <=> 5-Phospho-alpha-D-ribose 1-diphosphate. ATP + D-Ribose 5-phosphate <=> AMP + 5-Phospho-alpha-D-ribose 1-diphosphate (R01049, EC 2.7.6.1). Catalysed by ribose-phosphate pyrophosphokinase: Thebr_0168.
  D-Ribose 5-phosphate <=> D-Ribulose 5-phosphate (R01056, EC 5.3.1.6). Catalysed by ribose 5-phosphate isomerase B: Thebr_2151.
  D-Glyceraldehyde 3-phosphate + Sedoheptulose 7-phosphate <=> D-Erythrose 4-phosphate + D-Fructose 6-phosphate. Sedoheptulose 7-phosphate + D-Glyceraldehyde 3-phosphate <=> D-Erythrose 4-phosphate + D-Fructose 6-phosphate (R08575, EC 2.2.1.2). Catalysed by transaldolase: Thebr_0639.
  D-Fructose 6-phosphate <=> D-Fructose 1,6-bisphosphate. D-Fructose 1,6-bisphosphate + H2O <=> D-Fructose 6-phosphate + Orthophosphate (R00762, EC 3.1.3.11). Catalysed by fructose 1,6-bisphosphate aldolase/phosphatase: Thebr_2040.
  D-Fructose 6-phosphate <=> D-Fructose 1,6-bisphosphate. Diphosphate + D-Fructose 6-phosphate <=> Orthophosphate + D-Fructose 1,6-bisphosphate (R00764, EC 2.7.1.90). Catalysed by ATP-dependent phosphofructokinase / diphosphate-dependent phosphofructokinase: Thebr_0507.
  2-Oxoadipate <=> Glutaryl-CoA. 2-Oxoadipate + CoA + NAD+ <=> Glutaryl-CoA + CO2 + NADH + H+ (R01933, EC 1.2.1.-). Catalysed by dihydrolipoyl dehydrogenase: Thebr_0807, Thebr_2034.
  Indole <=> L-Tryptophan. L-Serine + Indole <=> L-Tryptophan + H2O (R00674, EC 4.2.1.20). Catalysed by tryptophan synthase alpha chain: Thebr_0919; tryptophan synthase beta chain: Thebr_0918.
  S-Adenosyl-L-methionine <=> S-Adenosylmethioninamine. S-Adenosyl-L-methionine + H+ <=> S-Adenosylmethioninamine + CO2 (R00178, EC 4.1.1.50). Catalysed by S-adenosylmethionine decarboxylase: Thebr_1200.
  L-Arginine <=> L-Citrulline. L-Arginine + H2O <=> L-Citrulline + Ammonia (R00552, EC 3.5.3.6). Catalysed by arginine deiminase: Thebr_1794, Thebr_2192.
  L-Arginine <=> Agmatine. L-Arginine <=> Agmatine + CO2 (R00566, EC 4.1.1.19). Catalysed by arginine decarboxylase: Thebr_1022.
  Agmatine <=> Putrescine. Agmatine + H2O <=> Putrescine + Urea (R01157, EC 3.5.3.11). Catalysed by agmatinase: Thebr_1172.
  Prephenate <=> 3-(4-Hydroxyphenyl)pyruvate. Prephenate + NAD+ <=> 3-(4-Hydroxyphenyl)pyruvate + CO2 + NADH + H+ (R01728, EC 1.3.1.12). Catalysed by prephenate dehydrogenase: Thebr_1011.
  Isocitrate <=> Oxalosuccinate. Isocitrate + NADP+ <=> Oxalosuccinate + NADPH + H+ (R01899, EC 1.1.1.42). Catalysed by isocitrate dehydrogenase: Thebr_1931.
  Oxalosuccinate <=> 2-Oxoglutarate. Oxalosuccinate <=> 2-Oxoglutarate + CO2 (R00268, EC 1.1.1.42). Catalysed by isocitrate dehydrogenase: Thebr_1931.
  (S)-Malate <=> Fumarate. (S)-Malate <=> Fumarate + H2O (R01082, EC 4.2.1.2). Catalysed by fumarate hydratase subunit alpha: Thebr_2217; fumarate hydratase subunit beta: Thebr_2216.
  D-Glucose 1-phosphate <=> alpha-D-Glucose 6-phosphate (R00959, EC 5.4.2.2). Catalysed by phosphomannomutase / phosphoglucomutase: Thebr_1593.
  alpha-D-Glucose 6-phosphate <=> beta-D-Glucose 6-phosphate (R02739, EC 5.3.1.9). Catalysed by glucose-6-phosphate isomerase: Thebr_0713.
  beta-D-Glucose 6-phosphate <=> D-Glucono-1,5-lactone 6-phosphate. beta-D-Glucose 6-phosphate + NADP+ <=> D-Glucono-1,5-lactone 6-phosphate + NADPH + H+ (R02736, EC 1.1.1.363, 1.1.1.49). Catalysed by glucose-6-phosphate 1-dehydrogenase: Thebr_1002.
  6-Phospho-D-gluconate <=> D-Ribulose 5-phosphate. 6-Phospho-D-gluconate + NADP+ <=> D-Ribulose 5-phosphate + CO2 + NADPH + H+ (R01528, EC 1.1.1.44). Catalysed by 6-phosphogluconate dehydrogenase: Thebr_0615, Thebr_1001, Thebr_2108.
  6-Phospho-D-gluconate <=> D-Ribulose 5-phosphate. 6-Phospho-D-gluconate + NAD+ <=> D-Ribulose 5-phosphate + CO2 + NADH + H+ (R10221, EC 1.1.1.343). Catalysed by 6-phosphogluconate dehydrogenase: Thebr_0615, Thebr_1001, Thebr_2108.
  beta-D-Glucose 6-phosphate <=> D-Glucono-1,5-lactone 6-phosphate. beta-D-Glucose 6-phosphate + NAD+ <=> D-Glucono-1,5-lactone 6-phosphate + NADH + H+ (R10907, EC 1.1.1.363). Catalysed by glucose-6-phosphate 1-dehydrogenase: Thebr_1002.
  alpha-D-Glucose 6-phosphate <=> beta-D-Fructose 6-phosphate (R02740, EC 5.3.1.9). Catalysed by glucose-6-phosphate isomerase: Thebr_0713.
  alpha-D-Glucose 6-phosphate <=> D-Fructose 6-phosphate (R13199, EC 5.3.1.9). Catalysed by glucose-6-phosphate isomerase: Thebr_0713.
  D-Glucose 1-phosphate <=> D-Glucose 6-phosphate (R08639, EC 5.4.2.2). Catalysed by phosphomannomutase / phosphoglucomutase: Thebr_1593.
  D-Glucose 6-phosphate <=> D-Glucose. ATP + D-Glucose <=> ADP + D-Glucose 6-phosphate (R00299, EC 2.7.1.2). Catalysed by glucokinase: Thebr_0593, Thebr_2201.
  D-Gluconic acid <=> 6-Phospho-D-gluconate. ATP + D-Gluconic acid <=> ADP + 6-Phospho-D-gluconate (R01737, EC 2.7.1.12). Catalysed by gluconokinase: Thebr_0618.
  D-Glucose 6-phosphate <=> D-Fructose 6-phosphate (R00771, EC 5.3.1.9). Catalysed by glucose-6-phosphate isomerase: Thebr_0713.
  Starch <=> D-Glucose 1-phosphate. Starch + Orthophosphate <=> Amylose + D-Glucose 1-phosphate (R02111, EC 2.4.1.1). Catalysed by glycogen phosphorylase: Thebr_0714.
  Starch <=> Maltose + Dextrin. Starch <=> Dextrin + Maltose (R02112, EC 3.2.1.133). Catalysed by cyclomaltodextrinase / maltogenic alpha-amylase / neopullulanase: Thebr_0694.
  Maltodextrin <=> Maltose. Maltodextrin + H2O <=> Maltose (R11262, EC 3.2.1.133). Catalysed by cyclomaltodextrinase / maltogenic alpha-amylase / neopullulanase: Thebr_0694.
  alpha,alpha-Trehalose <=> D-Glucose. alpha,alpha-Trehalose + Orthophosphate <=> D-Glucose + beta-D-Glucose 1-phosphate (R02727, EC 2.4.1.64). Catalysed by alpha,alpha-trehalose phosphorylase: Thebr_1548.
  L-Homoserine <=> O-Succinyl-L-homoserine. Succinyl-CoA + L-Homoserine <=> CoA + O-Succinyl-L-homoserine (R01777, EC 2.3.1.46). Catalysed by homoserine O-acetyltransferase/O-succinyltransferase: Thebr_0515.
  L-Threonine <=> Glycine. L-Threonine <=> Glycine + Acetaldehyde (R00751, EC 4.1.2.48). Catalysed by threonine aldolase: Thebr_2056.
  Aminofructose 6-phosphate <=> Iminoerythrose 4-phosphate. Aminofructose 6-phosphate + D-Ribose 5-phosphate <=> Iminoerythrose 4-phosphate + Sedoheptulose 7-phosphate (R06590, EC 2.2.1.1). Catalysed by transketolase: Thebr_0504, Thebr_0505.
  AMP <=> ADP. ATP + AMP <=> 2 ADP (R00127, EC 2.7.4.3). Catalysed by adenylate kinase: Thebr_0404.
  IMP <=> 1-(5'-Phosphoribosyl)-5-formamido-4-imidazolecarboxamide. IMP + H2O <=> 1-(5'-Phosphoribosyl)-5-formamido-4-imidazolecarboxamide (R01127, EC 3.5.4.10). Catalysed by phosphoribosylaminoimidazolecarboxamide formyltransferase / IMP cyclohydrolase: Thebr_1749.
  IMP <=> Xanthosine 5'-phosphate. IMP + NAD+ + H2O <=> Xanthosine 5'-phosphate + NADH + H+ (R01130, EC 1.1.1.205). Catalysed by IMP dehydrogenase: Thebr_1760.
  Xanthosine 5'-phosphate <=> Xanthine. Xanthosine 5'-phosphate + Diphosphate <=> Xanthine + 5-Phospho-alpha-D-ribose 1-diphosphate (R02142, EC 2.4.2.8). Catalysed by hypoxanthine phosphoribosyltransferase: Thebr_0309.
  Xanthosine 5'-phosphate <=> Xanthosine. Xanthosine 5'-phosphate + H2O <=> Xanthosine + Orthophosphate (R02719, EC 3.1.3.5). Catalysed by 5'/3'-nucleotidase: Thebr_1176; 2',3'-cyclic-nucleotide 2'-phosphodiesterase / 3'-nucleotidase / 5'-nucleotidase: Thebr_1985.
  Xanthosine <=> Xanthine. Xanthosine + Orthophosphate <=> Xanthine + alpha-D-Ribose 1-phosphate (R02297, EC 2.4.2.1). Catalysed by purine-nucleoside phosphorylase: Thebr_0764.
  L-Asparagine <=> L-Aspartate. L-Asparagine + H2O <=> L-Aspartate + Ammonia (R00485, EC 3.5.1.1). Catalysed by L-asparaginase: Thebr_1400.
  L-Asparagine <=> L-Aspartate. ATP + L-Aspartate + L-Glutamine + H2O <=> AMP + Diphosphate + L-Asparagine + L-Glutamate (R00578, EC 6.3.5.4). Catalysed by asparagine synthase (glutamine-hydrolysing): Thebr_1458, Thebr_1819.
  (S)-Lactate <=> Pyruvate. (S)-Lactate + NAD+ <=> Pyruvate + NADH + H+ (R00703, EC 1.1.1.27). Catalysed by L-lactate dehydrogenase: Thebr_2046.
  Ethanol <=> Acetaldehyde. Ethanol + NAD+ <=> Acetaldehyde + NADH + H+ (R00754, EC 1.1.1.1). Catalysed by acetaldehyde dehydrogenase / alcohol dehydrogenase: Thebr_0212.
  5-Phosphoribosylamine <=> 5-Phospho-alpha-D-ribose 1-diphosphate. 5-Phosphoribosylamine + Diphosphate + L-Glutamate <=> L-Glutamine + 5-Phospho-alpha-D-ribose 1-diphosphate + H2O (R01072, EC 2.4.2.14). Catalysed by amidophosphoribosyltransferase: Thebr_1752.
  L-Leucine <=> 4-Methyl-2-oxopentanoate. L-Leucine + H2O + NAD+ <=> 4-Methyl-2-oxopentanoate + Ammonia + NADH + H+ (R01088, EC 1.4.1.9). Catalysed by leucine dehydrogenase: Thebr_0473.
  L-Leucine <=> 4-Methyl-2-oxopentanoate. L-Leucine + 2-Oxoglutarate <=> 4-Methyl-2-oxopentanoate + L-Glutamate (R01090, EC 2.6.1.42). Catalysed by branched-chain amino acid aminotransferase: Thebr_1448.
  beta-D-Glucose <=> beta-D-Glucose 6-phosphate. ATP + beta-D-Glucose <=> ADP + beta-D-Glucose 6-phosphate (R01600, EC 2.7.1.2). Catalysed by glucokinase: Thebr_0593, Thebr_2201.
  Apo-[acyl-carrier protein] <=> Acyl-carrier protein. CoA + Apo-[acyl-carrier protein] <=> Adenosine 3',5'-bisphosphate + Acyl-carrier protein (R01625, EC 2.7.8.7). Catalysed by holo-[acyl-carrier protein] synthase: Thebr_0496.
  alpha-D-Glucose <=> alpha-D-Glucose 6-phosphate. ATP + alpha-D-Glucose <=> ADP + alpha-D-Glucose 6-phosphate (R01786, EC 2.7.1.2). Catalysed by glucokinase: Thebr_0593, Thebr_2201.
  N-Acetylornithine <=> N-Acetyl-L-glutamate 5-semialdehyde. N-Acetylornithine + 2-Oxoglutarate <=> N-Acetyl-L-glutamate 5-semialdehyde + L-Glutamate (R02283, EC 2.6.1.11). Catalysed by acetylornithine/N-succinyldiaminopimelate aminotransferase: Thebr_0232.
  Prunasin <=> Mandelonitrile. Prunasin + H2O <=> Mandelonitrile + D-Glucose (R02558, EC 3.2.1.21). Catalysed by beta-glucosidase: Thebr_1974, Thebr_2098.
  Prunasin <=> Amygdalin. Prunasin + D-Glucose <=> Amygdalin + H2O (R02985, EC 3.2.1.21). Catalysed by beta-glucosidase: Thebr_1974, Thebr_2098.
  5-Phosphoribosylamine <=> 5'-Phosphoribosylglycinamide. ATP + 5-Phosphoribosylamine + Glycine <=> ADP + Orthophosphate + 5'-Phosphoribosylglycinamide (R04144, EC 6.3.4.13). Catalysed by phosphoribosylamine---glycine ligase: Thebr_1748.
  5'-Phosphoribosylglycinamide <=> 5'-Phosphoribosyl-N-formylglycinamide. 10-Formyltetrahydrofolate + 5'-Phosphoribosylglycinamide <=> Tetrahydrofolate + 5'-Phosphoribosyl-N-formylglycinamide (R04325, EC 2.1.2.2). Catalysed by phosphoribosylglycinamide formyltransferase 1: Thebr_1750.
  5'-Phosphoribosyl-N-formylglycinamide <=> 2-(Formamido)-N1-(5'-phosphoribosyl)acetamidine. ATP + 5'-Phosphoribosyl-N-formylglycinamide + L-Glutamine + H2O <=> ADP + Orthophosphate + 2-(Formamido)-N1-(5'-phosphoribosyl)acetamidine + L-Glutamate (R04463, EC 6.3.5.3). Catalysed by phosphoribosylformylglycinamidine synthase subunit PurS: Thebr_1755; phosphoribosylformylglycinamidine synthase subunit PurQ / glutaminase: Thebr_1754; phosphoribosylformylglycinamidine synthase subunit PurL: Thebr_1753.
  2-(Formamido)-N1-(5'-phosphoribosyl)acetamidine <=> Aminoimidazole ribotide. ATP + 2-(Formamido)-N1-(5'-phosphoribosyl)acetamidine <=> ADP + Orthophosphate + Aminoimidazole ribotide (R04208, EC 6.3.3.1). Catalysed by phosphoribosylformylglycinamidine cyclo-ligase: Thebr_1751.
  Aminoimidazole ribotide <=> 5-Carboxyamino-1-(5-phospho-D-ribosyl)imidazole. ATP + Aminoimidazole ribotide + HCO3- <=> ADP + Orthophosphate + 5-Carboxyamino-1-(5-phospho-D-ribosyl)imidazole (R07404, EC 6.3.4.18). Catalysed by 5-(carboxyamino)imidazole ribonucleotide synthase: Thebr_1849.
  5-Carboxyamino-1-(5-phospho-D-ribosyl)imidazole <=> 1-(5-Phospho-D-ribosyl)-5-amino-4-imidazolecarboxylate (R07405, EC 5.4.99.18). Catalysed by 5-(carboxyamino)imidazole ribonucleotide mutase: Thebr_1757, Thebr_1848.
  1-(5-Phospho-D-ribosyl)-5-amino-4-imidazolecarboxylate <=> 1-(5'-Phosphoribosyl)-5-amino-4-(N-succinocarboxamide)-imidazole. ATP + 1-(5-Phospho-D-ribosyl)-5-amino-4-imidazolecarboxylate + L-Aspartate <=> ADP + Orthophosphate + 1-(5'-Phosphoribosyl)-5-amino-4-(N-succinocarboxamide)-imidazole (R04591, EC 6.3.2.6). Catalysed by phosphoribosylaminoimidazole-succinocarboxamide synthase: Thebr_1756.
  1-(5'-Phosphoribosyl)-5-amino-4-(N-succinocarboxamide)-imidazole <=> 1-(5'-Phosphoribosyl)-5-amino-4-imidazolecarboxamide. 1-(5'-Phosphoribosyl)-5-amino-4-(N-succinocarboxamide)-imidazole <=> Fumarate + 1-(5'-Phosphoribosyl)-5-amino-4-imidazolecarboxamide (R04559, EC 4.3.2.2). Catalysed by adenylosuccinate lyase: Thebr_1212.
  1-(5'-Phosphoribosyl)-5-amino-4-imidazolecarboxamide <=> 1-(5'-Phosphoribosyl)-5-formamido-4-imidazolecarboxamide. 10-Formyltetrahydrofolate + 1-(5'-Phosphoribosyl)-5-amino-4-imidazolecarboxamide <=> Tetrahydrofolate + 1-(5'-Phosphoribosyl)-5-formamido-4-imidazolecarboxamide (R04560, EC 2.1.2.3). Catalysed by phosphoribosylaminoimidazolecarboxamide formyltransferase / IMP cyclohydrolase: Thebr_1749.
  UDP-glucose <=> D-Glucose 1-phosphate. UTP + D-Glucose 1-phosphate <=> Diphosphate + UDP-glucose (R00289, EC 2.7.7.9). Catalysed by UTP--glucose-1-phosphate uridylyltransferase: Thebr_1592.
  D-Fructose <=> D-Fructose 6-phosphate. ATP + D-Fructose <=> ADP + D-Fructose 6-phosphate (R00760, EC 2.7.1.4). Catalysed by fructokinase: Thebr_0647.
  Sucrose <=> D-Fructose. Sucrose + H2O <=> D-Fructose + D-Glucose (R00801, EC 3.2.1.20, 3.2.1.26). Catalysed by alpha-glucosidase: Thebr_0006; beta-fructofuranosidase: Thebr_0646.
  Enzyme N6-(dihydrolipoyl)lysine + NAD+ <=> Enzyme N6-(lipoyl)lysine + NADH + H+ (R07618, EC 1.8.1.4). Catalysed by dihydrolipoyl dehydrogenase: Thebr_0807, Thebr_2034.
  Sinigrin-6-phosphate + H2O <=> Allyl isothiocyanate + Sulfate + D-Glucose 6-phosphate (R13792, EC 3.2.1.86). Catalysed by 6-phospho-beta-glucosidase: Thebr_1990.

Other genes on the map:
  Thebr_1386: pyruvate, phosphate dikinase [K01006; EC 2.7.9.1]
  Thebr_1320: fatty acid/phospholipid synthesis protein PlsX [K03621; EC 2.3.1.274]

Modules complete in this genome:
  Valine/isoleucine biosynthesis, pyruvate => valine / 2-oxobutanoate => isoleucine (M00019)
  Cysteine biosynthesis, serine => cysteine (M00021)
  Shikimate pathway, phosphoenolpyruvate + erythrose-4P => chorismate (M00022)
  Tryptophan biosynthesis, chorismate => tryptophan (M00023)
  Histidine biosynthesis, PRPP => histidine (M00026)
  Threonine biosynthesis, aspartate => homoserine => threonine (M00018)
  Leucine biosynthesis, 2-oxoisovalerate => 2-oxoisocaproate (M00432)
  dTDP-L-Rha biosynthesis, Glc-1P => dTDP-L-Rha (M00793)
